997879.7 (emmamglass/PATHGENN): Ubiquinone and other terpenoid-quinone biosynthesis
Organism: Bacteroides fragilis CL03T12C07
20 reactions and 21 genes.
The model file names no subsystems; reactions are grouped by the subsystem or pathway that their identifiers have in BiGG, VMH, KEGG or MetaCyc, so a group may be only a fragment of its pathway.
The model names genes by KEGG entries, such as bfr:BF0595. These are probably homologs, not this organism's own genes.

- L-Tyrosine + 2-Oxoglutarate ⇌ p-hydroxyphenylpyruvate + L-Glutamate in the cytosol. Tyrosine Transaminase (EC 2.6.1.1, 2.6.1.5, 2.6.1.57), encoded by bfr:BF0595 or pfm:Pyrfu_0606 or bfr:BF1588 or bfr:BF3188.
- 2-Octaprenyl-3-methyl-5-hydroxy-6-methoxy-1,4-benzoquinone + S-Adenosyl-L-methionine ⇌ Ubiquinone-8 + S-Adenosyl-homocysteine + 3 H+ in the cytosol. R05614 (EC 2.1.1.64), encoded by cvo:CVOL_0041 or samy:DB32_003931.
- 2-Octaprenyl-6-hydroxyphenol + S-Adenosyl-L-methionine ⇌ 2-Octaprenyl-6-methoxyphenol + S-Adenosyl-homocysteine + H+ in the cytosol. S-Adenosyl-L-Methionine:3-(All-Trans-Octaprenyl)Benzene-1,2-Diol 2-O-Methyltransferase (EC 2.1.1.222), encoded by cvo:CVOL_0041 or samy:DB32_003931.
- 3-Polyprenylcatechol + S-Adenosyl-L-methionine ⇌ 2-Polyprenyl-6-methoxyphenol + S-Adenosyl-homocysteine + H+ in the cytosol. S-Adenosyl-L-Methionine:3-Polyprenylcatechol 1-O-Methyltransferase; (EC 2.1.1.-, 2.1.1.222), encoded by cvo:CVOL_0041 or samy:DB32_003931.
- 2-Polyprenyl-3-methyl-5-hydroxy-6-methoxy-1,4-benzoquinone + S-Adenosyl-L-methionine ⇌ S-Adenosyl-homocysteine + Q in the cytosol. R08781 (EC 2.1.1.114, 2.1.1.64), encoded by cvo:CVOL_0041 or samy:DB32_003931.
- 2-Polyprenyl-6-methoxy-1,4-benzoquinone + S-Adenosyl-L-methionine ⇌ 2-Polyprenyl-3-methyl-6-methoxy-1,4-benzoquinone + S-Adenosyl-homocysteine + H+ in the cytosol. R08774 (EC 2.1.1.201), encoded by wvi:Weevi_1788 or tmm:Tmari_1396 or bfr:BF0917 or nii:Nit79A3_2688.
- 2dmmq7 + S-Adenosyl-L-methionine ⇌ mql7 + S-Adenosyl-homocysteine + H+ in the cytosol. S-Adenosyl-L-Methione:Demethylmenaquinone Methyltransferase (EC 2.1.1.163), encoded by wvi:Weevi_1788 or tmm:Tmari_1396 or bfr:BF0917 or nii:Nit79A3_2688.
- Demethylmenaquinol + S-Adenosyl-L-methionine ⇌ Menaquinol + S-Adenosyl-homocysteine + H+ in the cytosol. S-adenosyl-L-methione:demethylmenaquinol methyltransferase (EC 2.1.1.163), encoded by wvi:Weevi_1788 or tmm:Tmari_1396 or bfr:BF0917 or nii:Nit79A3_2688.
- NADH + H+ + mql7 ⇌ NAD + Menaquinol in the cytosol. Nadh:Menaquinone Oxidoreductase (EC 1.6.5.2), encoded by saci:Sinac_3880.
- 2-Octaprenyl-6-methoxy-1,4-benzoquinone + S-Adenosyl-L-methionine → 2-Octaprenyl-3-methyl-6-methoxy-1,4-benzoquinone + S-Adenosyl-homocysteine + H+ in the cytosol. rxn03397_c (EC 2.1.1.201), encoded by wvi:Weevi_1788 or tmm:Tmari_1396 or bfr:BF0917 or nii:Nit79A3_2688.
- SHCHC → Succinylbenzoate + H2O in the cytosol. (1R,6R)-6-hydroxy-2-succinylcyclohexa-2,4-diene-1-carboxylate hydrolyase (2-succinylbenzoate-forming) (EC 4.2.1.113), encoded by pmz:HMPREF0659_A6052.
- Succinylbenzoate + ATP + CoA → Succinylbenzoyl-CoA + PPi + AMP + H+ in the cytosol. O-Succinylbenzoate:CoA ligase (AMP-forming) (EC 6.2.1.26), encoded by bfr:BF1321.
- Succinylbenzoyl-CoA + H+ ⇌ 1,4-Dihydroxy-2-naphthoyl-CoA + H2O in the cytosol. Naphthoate Synthase (EC 4.1.3.36), encoded by bfb:VU15_05680.
- H2O + 1,4-Dihydroxy-2-naphthoyl-CoA → CoA + H+ + 1-4-Dihydroxy-2-naphthoate in the cytosol. 1,4-dihydroxy-2-naphthoyl-CoA hydrolase (EC 3.1.2.28), encoded by pet:PEIBARAKI_6760.
- 1-4-Dihydroxy-2-naphthoate + Phytyl diphosphate → Demethylphylloquinone + CO2 + PPi + 2 H+ in the cytosol. rxn04673 (EC 2.5.1.-), encoded by bfr:BF3710.
- Demethylphylloquinone + S-Adenosyl-L-methionine → Vitamin K1 + S-Adenosyl-homocysteine + H+ in the cytosol. rxn04674 (EC 2.1.1.163), encoded by wvi:Weevi_1788 or tmm:Tmari_1396 or bfr:BF0917 or nii:Nit79A3_2688.
- Chorismate ⇌ Isochorismate in the cytosol. Menf (EC 5.4.4.2, 5.4.99.6), encoded by bfs:BF9343_1236.
- Isochorismate + 2-Oxoglutarate + H+ → 2-Succinyl-5-enolpyruvyl-6-hydroxy-3-cyclohexene-1-carboxylate + CO2 in the cytosol. Sephchc Synthase (EC 2.2.1.9), encoded by bfr:BF1316.
- 4-Hydroxybenzoyl-CoA + H2O → 4-Hydroxybenzoate + CoA + H+ in the cytosol. 4-Hydroxybenzoyl-CoA hydrolase (EC 3.1.2.23), encoded by vap:Vapar_1512 or maq:Maqu_1703.
- Chorismate → Pyruvate + 4-Hydroxybenzoate in the cytosol. chorismate pyruvate-lyase (4-hydroxybenzoate-forming) (EC 4.1.3.40), encoded by tmb:Thimo_0664.

Genes: bfr:BF0595, pfm:Pyrfu_0606, bfr:BF1588, bfr:BF3188, bfr:BF1316, cvo:CVOL_0041, samy:DB32_003931, wvi:Weevi_1788, tmm:Tmari_1396, bfr:BF0917, nii:Nit79A3_2688, pmz:HMPREF0659_A6052, bfb:VU15_05680, bfs:BF9343_1236, bfr:BF3710, vap:Vapar_1512, maq:Maqu_1703, tmb:Thimo_0664, bfr:BF1321, saci:Sinac_3880, pet:PEIBARAKI_6760